Cardiolipin Biosynthesis CL(i-15:0/i-18:0/19:0/24:0) (PW551555)

Organism: Mus musculus
Category: Metabolic
Propagated by homology from PW484267

Summary:
Cardiolipin (CL) is an important component of the inner mitochondrial membrane where it constitutes about 20% of the total lipid composition. It is essential for the optimal function of numerous enzymes that are involved in mitochondrial energy metabolism (Wikipedia). Cardiolipin biosynthesis occurs mainly in the mitochondria, but there also exists an alternative synthesis route for CDP-diacylglycerol that takes place in the endoplasmic reticulum. This second route may supplement this pathway. All membrane-localized enzymes are coloured dark green in the image. First, dihydroxyacetone phosphate (or glycerone phosphate) from glycolysis is used by the cytosolic enzyme glycerol-3-phosphate dehydrogenase [NAD(+)] to synthesize sn-glycerol 3-phosphate. Second, the mitochondrial outer membrane enzyme glycerol-3-phosphate acyltransferase esterifies an acyl-group to the sn-1 position of sn-glycerol 3-phosphate to form 1-acyl-sn-glycerol 3-phosphate (lysophosphatidic acid or LPA). Third, the enzyme 1-acyl-sn-glycerol-3-phosphate acyltransferase converts LPA into phosphatidic acid (PA or 1,2-diacyl-sn-glycerol 3-phosphate) by esterifying an acyl-group to the sn-2 position of the glycerol backbone. PA is then transferred to the inner mitochondrial membrane to continue cardiolipin synthesis. Fourth, magnesium-dependent phosphatidate cytidylyltransferase catalyzes the conversion of PA into CDP-diacylglycerol. Fifth, CDP-diacylglycerol--glycerol-3-phosphate 3-phosphatidyltransferase synthesizes phosphatidylglycerophosphate (PGP). Sixth, phosphatidylglycerophosphatase and protein-tyrosine phosphatase dephosphorylates PGP to form phosphatidylglycerol (PG). Last, cardiolipin synthase catalyzes the synthesis of cardiolipin by transferring a phosphatidyl group from a second CDP-diacylglycerol to PG. It requires a divalent metal cation cofactor.

Reactions among these elements:
1. Dihydroxyacetone phosphate + NADH => Glycerol 3-phosphate + NAD; catalyst: Glycerol-3-phosphate dehydrogenase [NAD(+)], cytoplasmic (Gpd1)
2. Isopentadecanoyl-CoA + Glycerol 3-phosphate => Coenzyme A + LysoPA(i-15:0/0:0); catalyst: Glycerol-3-phosphate acyltransferase

Proteins:
Glycerol-3-phosphate dehydrogenase [NAD(+)], cytoplasmic (Gpd1, P13707); Glycerol-3-phosphate dehydrogenase [NAD(+)], cytoplasmic (Gpd1, Q5DTS5); 1-Acyl-sn-glycerol-3-phosphate acyltransferase epsilon (Agpat5, Q9D1E8); 1-acyl-sn-glycerol-3-phosphate acyltransferase epsilon (Agpat5, Q8CGN6); Phosphatidate cytidylyltransferase 2 (Cds2, Q99L43); Phosphatidate cytidylyltransferase 2 (Cds2, Q6NSU1); CDP-diacylglycerol--glycerol-3-phosphate 3-phosphatidyltransferase, mitochondrial (Pgs1, Q8BHF7); CDP-diacylglycerol--glycerol-3-phosphate 3-phosphatidyltransferase, mitochondrial (Pgs1, Q8R4R7); Phosphatidylglycerophosphatase and protein-tyrosine phosphatase 1 (Ptpmt1, Q66GT5); Phosphatidylglycerophosphatase and protein-tyrosine phosphatase 1 (Ptpmt1, Q9D622); Glycerol-3-phosphate acyltransferase; Cardiolipin synthase

Genes in the diagram:
Gpam, Crls1

Metabolites:
CDP-DG(i-15:0/i-18:0); Coenzyme A; Cytidine monophosphate; Cytidine triphosphate; Dihydroxyacetone phosphate; Glycerol 3-phosphate; Hydrogen Ion; Isooctadecanoyl-CoA; Isopentadecanoyl-CoA; LysoPA(i-15:0/0:0); NAD; NADH; PG(16:0/16:0); Phosphate; Pyrophosphate; Water